# Cardiolipin Biosynthesis CL(11:0/14:0/i-15:0/i-24:0) (PW260406)

Organism: Mus musculus
Category: Metabolic
Propagated by homology from PW185906

## Reactions among these elements
1. Dihydroxyacetone phosphate + NADH => Glycerol 3-phosphate + NAD; catalysed by Glycerol-3-phosphate dehydrogenase [NAD(+)], cytoplasmic (Gpd1)

## Proteins
Glycerol-3-phosphate dehydrogenase [NAD(+)], cytoplasmic (Gpd1, P13707); Glycerol-3-phosphate dehydrogenase [NAD(+)], cytoplasmic (Gpd1, Q5DTS5); 1-Acyl-sn-glycerol-3-phosphate acyltransferase epsilon (Agpat5, Q9D1E8); 1-acyl-sn-glycerol-3-phosphate acyltransferase epsilon (Agpat5, Q8CGN6); Phosphatidate cytidylyltransferase 2 (Cds2, Q99L43); Phosphatidate cytidylyltransferase 2 (Cds2, Q6NSU1); CDP-diacylglycerol--glycerol-3-phosphate 3-phosphatidyltransferase, mitochondrial (Pgs1, Q8BHF7); CDP-diacylglycerol--glycerol-3-phosphate 3-phosphatidyltransferase, mitochondrial (Pgs1, Q8R4R7); Phosphatidylglycerophosphatase and protein-tyrosine phosphatase 1 (Ptpmt1, Q66GT5); Phosphatidylglycerophosphatase and protein-tyrosine phosphatase 1 (Ptpmt1, Q9D622); Glycerol-3-phosphate acyltransferase; Cardiolipin synthase

## Genes in the diagram
Gpam, Crls1

## Metabolites
CDP-DG(i-15:0/i-24:0); Coenzyme A; Cytidine monophosphate; Cytidine triphosphate; Dihydroxyacetone phosphate; Glycerol 3-phosphate; Hydrogen Ion; NAD; NADH; PG(16:0/16:0); Phosphate; Pyrophosphate; Tetradecanoyl-CoA ; Undecanoyl-CoA; Water

## Summary
Cardiolipin (CL) is an important component of the inner mitochondrial membrane where it constitutes about 20% of the total lipid composition. It is essential for the optimal function of numerous enzymes that are involved in mitochondrial energy metabolism (Wikipedia). Cardiolipin biosynthesis occurs mainly in the mitochondria, but there also exists an alternative synthesis route for CDP-diacylglycerol that takes place in the endoplasmic reticulum. This second route may supplement this pathway. All membrane-localized enzymes are coloured dark green in the image. First, dihydroxyacetone phosphate (or glycerone phosphate) from glycolysis is used by the cytosolic enzyme glycerol-3-phosphate dehydrogenase [NAD(+)] to synthesize sn-glycerol 3-phosphate. Second, the mitochondrial outer membrane enzyme glycerol-3-phosphate acyltransferase esterifies an acyl-group to the sn-1 position of sn-glycerol 3-phosphate to form 1-acyl-sn-glycerol 3-phosphate (lysophosphatidic acid or LPA). Third, the enzyme 1-acyl-sn-glycerol-3-phosphate acyltransferase converts LPA into phosphatidic acid (PA or 1,2-diacyl-sn-glycerol 3-phosphate) by esterifying an acyl-group to the sn-2 position of the glycerol backbone. PA is then transferred to the inner mitochondrial membrane to continue cardiolipin synthesis. Fourth, magnesium-dependent phosphatidate cytidylyltransferase catalyzes the conversion of PA into CDP-diacylglycerol. Fifth, CDP-diacylglycerol--glycerol-3-phosphate 3-phosphatidyltransferase synthesizes phosphatidylglycerophosphate (PGP). Sixth, phosphatidylglycerophosphatase and protein-tyrosine phosphatase dephosphorylates PGP to form phosphatidylglycerol (PG). Last, cardiolipin synthase catalyzes the synthesis of cardiolipin by transferring a phosphatidyl group from a second CDP-diacylglycerol to PG. It requires a divalent metal cation cofactor.